Published model iRR1083: Glyoxylate Metabolism
Organism: Salmonella enterica subsp. enterica serovar Typhimurium str. LT2
1 reaction and 4 genes.
The model file names no subsystems; reactions are grouped by the subsystem or pathway that their identifiers have in BiGG, VMH, KEGG or MetaCyc, so a group may be only a fragment of its pathway.

reaction | equation | compartment | EC | gene rule | PMID
GLYCK: glycerate kinase | ATP + R Glycerate -> 3 Phospho D glycerate + ADP + H | cytosol | 2.7.1.31 | STM2959 or STM2492 or garK or glxK | -

Genes: STM2959, STM2492, garK, glxK